One subsystem of MegaModel for ASV00012 from 11 GCFs (ModelSEED/ProjectNotebooks), a genome-scale metabolic model of an organism or community that the file does not name: 3 reactions and 3 genes.
The model file names no subsystems; reactions are grouped by the subsystem or pathway that their identifiers have in BiGG, VMH, KEGG or MetaCyc, so a group may be only a fragment of its pathway.

1. geranylgeranyltranstransferase, EC 2.5.1.81
   2-trans,6-trans,10-trans-geranylgeranyl diphosphate(3-) + Isopentenyl diphosphate => all-trans-Pentaprenyl diphosphate + Diphosphate  (cytosol)
   Genes: LLMG_RS05635 or LLMG_RS01035 or LLMG_RS05640

2. trans-pentaprenyltranstransferase, EC 2.5.1.90
   Isopentenyl diphosphate + all-trans-Pentaprenyl diphosphate => all-trans-Hexaprenyl diphosphate + Diphosphate  (cytosol)
   Genes: LLMG_RS01035 or LLMG_RS05635 or LLMG_RS05640

3. all-trans-Heptaprenyltransferase, EC 2.5.1.90
   all-trans-Heptaprenyl diphosphate + Isopentenyl diphosphate => all-trans-Octaprenyl diphosphate + Diphosphate  (cytosol)

Subsystem: Terpenoid backbone biosynthesis